bin.8.strict (franciscozorrilla/metaGEM): Oxidative Phosphorylation
Organism: an organism or community that the file does not name
6 reactions and 1 gene.
The model file names no subsystems; reactions are grouped by the subsystem or pathway that their identifiers have in BiGG, VMH, KEGG or MetaCyc, so a group may be only a fragment of its pathway.

1. ATP synthase (four protons for one ATP) (periplasm), EC 3.6.3.14
   ADP [cytosol] + Phosphate [cytosol] + 4 H+ [periplasm] => ATP [cytosol] + 3 H+ [cytosol] + H2O [cytosol]

2. Calcium transport via ABC system, EC 3.6.3.8
   ATP [cytosol] + H2O [cytosol] + Calcium [extracellular space] => ADP [cytosol] + Calcium [cytosol] + H+ [cytosol] + Phosphate [cytosol]
   Genes: NODE_101_length_3071_cov_8_238064

3. Thioredoxin reductase (NADPH), EC 1.8.1.9
   H+ + NADPH + Oxidized thioredoxin => NADP+ + Reduced thioredoxin  (cytosol)

4. Cytochrome b6/f complex periplasm
   2 H+ [cytosol] + 2 Plastocyanin(Cu2+) [periplasm] + Plastoquinol [periplasm] => 4 H+ [periplasm] + 2 Plastocyanin(Cu+) [periplasm] + Plastoquinone [periplasm]

5. Cytochrome c oxidase, synechocystis (2 protons periplasm)
   4 H+ [cytosol] + 0.5 O2 [periplasm] + 2 Plastocyanin(Cu+) [periplasm] => 2 H+ [periplasm] + H2O [periplasm] + 2 Plastocyanin(Cu2+) [periplasm]

6. NAD(P)H dehydrogenase (plastoquinone-8 & 3 protons) (periplasm)
   4 H+ [cytosol] + NADH [cytosol] + Plastoquinone [periplasm] => NAD+ [cytosol] + 3 H+ [periplasm] + Plastoquinol [periplasm]